methylerythritol phosphate pathway I in an organism or community that the file does not name
Subsystem of output_pathwaytools_ec042 (PaulineGHG/aucomana), a genome-scale metabolic model of an organism or community that the file does not name. It holds 8 reactions and 8 genes.

1. 2-C-methyl-D-erythritol 4-phosphate cytidylyltransferase
   H+ + 2-C-methyl-D-erythritol 4-phosphate + CTP -> 4-(cytidine 5'-diphospho)-2-C-methyl-D-erythritol + diphosphate  (cytosol)
   Genes: EC042_2941

2. 4-diphosphocytidyl-2-C-methyl-D-erythritol kinase
   4-(cytidine 5'-diphospho)-2-C-methyl-D-erythritol + ATP -> H+ + 2-phospho-4-(cytidine 5'-diphospho)-2-C-methyl-D-erythritol + ADP  (cytosol)
   Genes: EC042_1265

3. 2C-methyl-D-erythritol 2,4-cyclodiphosphate synthase
   2-phospho-4-(cytidine 5'-diphospho)-2-C-methyl-D-erythritol -> 2-C-methyl-D-erythritol-2,4-cyclodiphosphate + CMP  (cytosol)
   Genes: EC042_2940

4. 1-deoxy-D-xylulose 5-phosphate reductoisomerase
   2-C-methyl-D-erythritol 4-phosphate + NADP+ <-> 1-deoxy-D-xylulose 5-phosphate + NADPH + H+  (cytosol)
   Genes: EC042_0171

5. 1-deoxyxylulose-5-phosphate synthase
   H+ + pyruvate + D-glyceraldehyde 3-phosphate -> 1-deoxy-D-xylulose 5-phosphate + CO2  (cytosol)
   Genes: EC042_0458

6. 4-hydroxy-3-methylbut-2-enyl diphosphate reductase
   (E)-4-hydroxy-3-methylbut-2-en-1-yl diphosphate + 2 a reduced ferredoxin [iron-sulfur] cluster + 2 H+ -> isopentenyl diphosphate + 2 an oxidized ferredoxin [iron-sulfur] cluster + H2O  (cytosol)
   Genes: EC042_0031

7. isopentenyl-diphosphate delta-isomerase
   isopentenyl diphosphate <-> prenyl diphosphate  (cytosol)
   Genes: (EC042_3100) or (EC042_pAA004)

8. 4-hydroxy-3-methylbut-2-enyl diphosphate reductase
   (E)-4-hydroxy-3-methylbut-2-en-1-yl diphosphate + 2 a reduced ferredoxin [iron-sulfur] cluster + 2 H+ -> prenyl diphosphate + 2 an oxidized ferredoxin [iron-sulfur] cluster + H2O  (cytosol)
   Genes: EC042_0031